One subsystem of MGYG000316747.gff (ParkinsonLab/ChickenGIT_modeling), a genome-scale metabolic model of an organism or community that the file does not name: 5 reactions and 2 genes.

1. ATP:nicotinamide-nucleotide adenylyltransferase, EC 2.7.7.18
   ATP + Nicotinamide ribonucleotide ⇌ PPi + NAD  (cytosol)

2. Nicotinate-nucleotide:pyrophosphate phosphoribosyltransferase (carboxylating), EC 2.4.2.19
   H+ + PRPP + Quinolinate → CO2 + PPi + Nicotinate ribonucleotide  (cytosol)
   Genes: MGYG000316747_9_44736_43936

3. ATP:nicotinamide-nucleotide adenylyltransferase, EC 2.7.7.18
   ATP + Nicotinate ribonucleotide ⇌ PPi + Deamido-NAD  (cytosol)

4. deamido-NAD+:ammonia ligase (AMP-forming), EC 6.3.5.1
   ATP + NH3 + Deamido-NAD → 2 H+ + AMP + PPi + NAD  (cytosol)
   Genes: MGYG000316747_28_4332_2470

5. Deamido-NAD+:L-glutamine amido-ligase (AMP-forming), EC 6.3.5.1
   H2O + ATP + L-Glutamine + Deamido-NAD → 2 H+ + L-Glutamate + AMP + PPi + NAD  (cytosol)
   Genes: MGYG000316747_28_4332_2470

Genes: MGYG000316747_28_4332_2470, MGYG000316747_9_44736_43936

Subsystem: NAD biosynthesis from 2-amino-3-carboxymuconate semialdehyde